Pathway: Degradation of aromatic compounds - Malaciobacter mytili
KEGG pathway amyt01220
Organism: Malaciobacter mytili (Prokaryotes > Bacteria > Campylobacterota > Malaciobacter)
Genes are placed on KEGG's reference pathway by orthology. The organism may not use every step.
Class: Pathway map

## Reactions
2-Hydroxymuconate <=> gamma-Oxalocrotonate (R03966, EC 5.3.2.6). Catalysed by 4-oxalocrotonate tautomerase: AMYT_1988, AMYT_2377.
2-Hydroxy-5-methyl-cis,cis-muconate <=> 2-Oxo-5-methyl-cis-muconate (R05389, EC 5.3.2.6). Catalysed by 4-oxalocrotonate tautomerase: AMYT_1988, AMYT_2377.
Phenol => 4-Hydroxybenzoate. 4-Hydroxybenzoate <=> Phenol + CO2 (R01238, EC 4.1.1.61). Catalysed by flavin prenyltransferase: ubiX (AMYT_1734).
